PlantCoreMetabolism v1.3.0 (NAMlab/PlantEd): formylTHFbiosynthesisI, formylTHFbiosynthesisII, folatetransformations
Organism: an organism or community that the file does not name
3 reactions.

- H+ + NADH + METHYLENE-THF => 5-METHYL-THF + NAD in the cytoplasm. 1.5.1.20-RXN:Methylenetetrahydrofolate reductase (NADPH), no gene assigned.
- H+ + NADH + METHYLENE-THF => 5-METHYL-THF + NAD in the cytoplasm. 1.5.1.20-RXN:Methylenetetrahydrofolate reductase (NADPH), no gene assigned.
- H+ + NADH + METHYLENE-THF => 5-METHYL-THF + NAD in the cytoplasm. 1.5.1.20-RXN:Methylenetetrahydrofolate reductase (NADPH), no gene assigned.